One subsystem of Path2Models BMID000000142316, a genome-scale metabolic model of Candidatus Methanomethylophilus alvus Mx1201: 9 reactions and 9 genes.
The model assigns no subsystems; reactions are grouped by the KEGG pathway of their KEGG reaction, so a group may be only a fragment of its pathway. Arrows are two-way because the pipeline did not curate directions.

reaction | equation | compartment | EC | gene rule | PMID
isocitrate hydro-lyase (cis-aconitate-forming) | H2O + cis-aconitate(3-) ⇌ isocitrate(3-) | intracellular | 4.2.1.3 | acnA [MMALV_05560] | -
citrate hydro-lyase (cis-aconitate-forming) | H2O + cis-aconitate(3-) ⇌ citrate | intracellular | 4.2.1.3, 4.2.1.4 | acnA [MMALV_05560] | -
Acetyl-CoA:acetyl-CoA C-acetyltransferase | CoA + acetoacetyl-CoA(4-) ⇌ 2 acetyl-CoA(4-) | intracellular | 2.3.1.16, 2.3.1.9 | MMALV_RS02755 [MMALV_05620] or MMALV_RS08245 [MMALV_16940] | -
L-Glutamate:ammonia ligase (ADP-forming) | H(+) + L-glutamine zwitterion + ADP + phosphate ⇌ NH4(+) + ATP + L-glutamate | intracellular | 6.3.1.2 | MMALV_RS07810 [MMALV_16060] | -
D-Ribulose 1,5-bisphosphate oxygenase | 2 H(+) + 3-phospho-D-glycerate + 2-phosphonatoglycolate(3-) ⇌ D-ribulose 1,5-bisphosphate(4-) + dioxygen | intracellular | 4.1.1.-, 4.1.1.39 | MMALV_RS00910 [MMALV_01870] | -
hydrogen-peroxide:hydrogen-peroxide oxidoreductase | 2 H2O + dioxygen ⇌ 2 hydrogen peroxide | intracellular | 1.11.1.21, 1.11.1.6 | MMALV_RS01845 [MMALV_03760] | -
2-Phosphoglycolate phosphohydrolase | H2O + 2-phosphonatoglycolate(3-) ⇌ glycolate + phosphate | intracellular | 3.1.3.18 | MMALV_RS02070 [MMALV_04230] or MMALV_RS05155 [MMALV_10520] | -
5,10-Methylenetetrahydrofolate:glycine hydroxymethyltransferase | (6R)-5,10-methylenetetrahydrofolate + H2O + glycine ⇌ L-serine + (6S)-5,6,7,8-tetrahydrofolate | intracellular | 2.1.2.1 | MMALV_RS04990 [MMALV_10170] | -
L-Serine:glyoxylate aminotransferase | L-serine + glyoxylate ⇌ glycine + 3-hydroxypyruvate | intracellular | 2.6.1.45 | MMALV_RS04990 [MMALV_10170] | -

Subsystem: Glyoxylate and dicarboxylate metabolism